Transport in Rothia dentocariosa ATCC 17931
Subsystem of 762948.4 (emmamglass/ProbioticsAndWomensHealth), a genome-scale metabolic model of Rothia dentocariosa ATCC 17931. It holds 43 reactions.
The model file names no subsystems; reactions are grouped by the subsystem or pathway that their identifiers have in BiGG, VMH, KEGG or MetaCyc, so a group may be only a fragment of its pathway.

- 2 NADPH [cytosol] + O2 [cytosol] + 14 H+ [cytosol] → 2 H2O [extracellular] + 12 H+ [extracellular] + 2 NADP [cytosol]. Light_rxn_1, no gene assigned.
- D-Fructose [extracellular] + Phosphoenolpyruvate [cytosol] → Pyruvate [cytosol] + D-fructose-6-phosphate [cytosol]. Fructose transport via PEP:Pyr PTS (f6p generating), no gene assigned.
- Sulfate [extracellular] + H+ [extracellular] ⇌ Sulfate [cytosol] + H+ [cytosol]. sulfate transport in via proton symport (EC 2.A.53.-.-), no gene assigned.
- Sulfate [extracellular] + 2 Na+ [extracellular] ⇌ Sulfate [cytosol] + 2 Na+ [cytosol]. sulfate transport via sodium symport, no gene assigned.
- 2 L-Phenylalanine [extracellular] + 2 H+ [extracellular] ⇌ 2 L-Phenylalanine [cytosol] + 2 H+ [cytosol]. Cotransport of L-phenylalanine and H+, no gene assigned.
- Mn2+ [extracellular] + H2O [extracellular] + ATP [cytosol] ⇌ Mn2+ [cytosol] + ADP [cytosol] + Phosphate [cytosol] + H+ [cytosol]. Abc-Type Manganese Permease Complex (EC 3.6.3.35, 3.A.1.15.-, 7.2.2.c), no gene assigned.
- L-Asparagine [extracellular] ⇌ L-Asparagine [cytosol]. Trans-Rxnbwi-115362.Ce.Maizeexp.Asn_Asn, no gene assigned.
- L-Tryptophan [extracellular] ⇌ L-Tryptophan [cytosol]. tryptophan uptake, no gene assigned.
- BIOT [extracellular] ⇌ BIOT [cytosol]. TRANS-RXN0-240.cp, no gene assigned.
- PAN [extracellular] ⇌ PAN [cytosol]. Pantothenate transport via diffusion (extracellular to periplasm), no gene assigned.
- Riboflavin [extracellular] + H+ [extracellular] ⇌ H+ [cytosol] + Riboflavin [cytosol]. Riboflavin Transport In Via Proton Symport, no gene assigned.
- 2 L-Cysteine [extracellular] + 2 H+ [extracellular] ⇌ 2 H+ [cytosol] + 2 L-Cysteine [cytosol]. Cotransport of L-cysteine and H+, no gene assigned.
- L-Valine [extracellular] + Na+ [extracellular] ⇌ Na+ [cytosol] + L-Valine [cytosol]. L-Valine Transport In Via Sodium Symport, no gene assigned.
- Inosine [extracellular] ⇌ Inosine [cytosol]. inosine transport via diffusion (extracellular to periplasm), no gene assigned.
- D-Fructose [extracellular] ⇌ D-Fructose [cytosol]. D-fructose transport via diffusion (extracellular to periplasm), no gene assigned.
- Adenosine [extracellular] ⇌ Adenosine [cytosol]. adenosine transport via diffusion (extracellular to periplasm), no gene assigned.
- 3 Phosphate [extracellular] + 3 ADP [cytosol] + 14 H+ [extracellular] ⇌ 3 H2O [cytosol] + 3 ATP [cytosol] + 11 H+ [cytosol]. Light_rxn_2, no gene assigned.
- L-Tyrosine [extracellular] + H+ [extracellular] ⇌ H+ [cytosol] + L-Tyrosine [cytosol]. Trans-Rxnbwi-115637.Ce.Maizeexp.Tyr_Tyr (EC 2.A.3.1.-), no gene assigned.
- Folate [extracellular] ⇌ Folate [cytosol]. Folate Transport (Plasma Membrane), no gene assigned.
- Pyridoxol [extracellular] ⇌ Pyridoxol [cytosol]. Vitamin B6 Transport (Plasma Membrane), no gene assigned.
- 2 Cl- [extracellular] + H+ [extracellular] ⇌ H+ [cytosol] + 2 Cl- [cytosol]. Chloride/Proton Antiport, no gene assigned.
- Thiamin [extracellular] ⇌ Thiamin [cytosol]. Thiamine transport via diffusion (extracellular to periplasm), no gene assigned.
- Deoxycytidine [extracellular] ⇌ Deoxycytidine [cytosol]. deoxycytidine transport via diffusion (extracellular to periplasm), no gene assigned.
- 2 L-Histidine [extracellular] + 2 H+ [extracellular] ⇌ 2 H+ [cytosol] + 2 L-Histidine [cytosol]. Cotransport of L-histidine and H+, no gene assigned.
- Oxaloacetate [extracellular] + H+ [extracellular] + Citrate [extracellular] ⇌ Oxaloacetate [cytosol] + H+ [cytosol] + Citrate [cytosol]. JM_Cre_733, no gene assigned.
- Citrulline [extracellular] + H+ [extracellular] ⇌ H+ [cytosol] + Citrulline [cytosol]. L-Citrulline transport in via proton symport, no gene assigned.
- Nicotinamide [extracellular] ⇌ Nicotinamide [cytosol]. Nicotinamide Transport, no gene assigned.
- 2 L-Methionine [extracellular] + 2 H+ [extracellular] ⇌ 2 L-Methionine [cytosol] + 2 H+ [cytosol]. Cotransport of L-methionine and H+, no gene assigned.
- 2 L-Leucine [extracellular] + 2 H+ [extracellular] ⇌ 2 H+ [cytosol] + 2 L-Leucine [cytosol]. Cotransport of L-leucine and H+, no gene assigned.
- L-Proline [extracellular] + Na+ [extracellular] ⇌ L-Proline [cytosol] + Na+ [cytosol]. Na+/Proline-L Symporter, no gene assigned.
- H2O [extracellular] + ATP [cytosol] + Mg [extracellular] → ADP [cytosol] + Phosphate [cytosol] + H+ [cytosol] + Mg [cytosol]. Mg2+-Importing Atpase (EC 3.6.3.2, 7.2.2.m), no gene assigned.
- L-Proline [extracellular] + H2O [extracellular] + ATP [cytosol] → ADP [cytosol] + Phosphate [cytosol] + H+ [cytosol] + L-Proline [cytosol]. Nonpolar-Amino-Acid-Transporting Atpase (EC 3.6.3.22), no gene assigned.
- H2O [extracellular] + ATP [cytosol] + Ca2+ [extracellular] ⇌ ADP [cytosol] + Phosphate [cytosol] + Ca2+ [cytosol] + H+ [cytosol]. calcium efflux  via ABC system (EC 3.6.3.-, 3.6.3.8, 7.2.2.h), no gene assigned.
- H+ [extracellular] + Co2+ [extracellular] ⇌ H+ [cytosol] + Co2+ [cytosol]. cobalt (Co+2) transport out via proton antiport (periplasm), no gene assigned.
- 2 Glycine [extracellular] + 2 H+ [extracellular] ⇌ 2 Glycine [cytosol] + 2 H+ [cytosol]. Cotransport of L-glycine and H+, no gene assigned.
- 2 L-Serine [extracellular] + 2 H+ [extracellular] ⇌ 2 L-Serine [cytosol] + 2 H+ [cytosol]. Cotransport of L-serine and H+, no gene assigned.
- L-Glutamate [extracellular] + L-Aspartate [extracellular] ⇌ L-Glutamate [cytosol] + L-Aspartate [cytosol]. aspartate-glutamate peroxisomal shuttle, no gene assigned.
- H+ [extracellular] + L-Threonine [extracellular] ⇌ H+ [cytosol] + L-Threonine [cytosol]. Trans-Rxnbwi-115637.Ce.Maizeexp.Thr_Thr, no gene assigned.
- L-Lysine [extracellular] + H+ [extracellular] ⇌ L-Lysine [cytosol] + H+ [cytosol]. L-Lysine Transport Out Via Proton Antiport Reversible, no gene assigned.
- 2 L-Alanine [extracellular] + 2 H+ [extracellular] ⇌ 2 L-Alanine [cytosol] + 2 H+ [cytosol]. Cotransport of L-alanine and H+, no gene assigned.
- L-Arginine [extracellular] + L-Glutamine [extracellular] ⇌ L-Arginine [cytosol] + L-Glutamine [cytosol]. sodium independent glutamine/arginine exchange, no gene assigned.
- D-Glucose [extracellular] + Phosphoenolpyruvate [cytosol] → Pyruvate [cytosol] + D-glucose-6-phosphate [cytosol]. D-Glucose Transport Via Pep:Pyr Pts, no gene assigned.
- L-Isoleucine [extracellular] + H2O [extracellular] + ATP [cytosol] → ADP [cytosol] + Phosphate [cytosol] + H+ [cytosol] + L-Isoleucine [cytosol]. Nonpolar-Amino-Acid-Transporting Atpase (EC 3.6.3.22), no gene assigned.